beta-Alanine metabolism in Fibrobacter succinogenes subsp. succinogenes S85
Subsystem of KBase model GCF_000146505.1, a genome-scale metabolic model of Fibrobacter succinogenes subsp. succinogenes S85. It holds 3 reactions and 3 genes.
The model file names no subsystems; reactions are grouped by the subsystem or pathway that their identifiers have in BiGG, VMH, KEGG or MetaCyc, so a group may be only a fragment of its pathway.

- L-Aspartate + H+ => CO2 + beta-Alanine in the cytosol. L-aspartate 1-carboxy-lyase (beta-alanine-forming) (EC 4.1.1.11, 4.1.1.15), encoded by FSU_RS04165.
- NADH + 2 H+ + beta-Alanine <=> H2O + NAD + 3-Aminopropanal in the cytosol. 3-aminopropanal:NAD+ oxidoreductase (EC 1.2.1.-, 1.2.1.19, 1.2.1.3), encoded by FSU_RS01755.
- ATP + beta-Alanine + Pantoate => PPi + AMP + 2 H+ + PAN in the cytosol. (R)-Pantoate:beta-alanine ligase (AMP-forming) (EC 6.3.2.1), encoded by FSU_RS14205.